Sulfur metabolism - Sphingobium sp. AntQ-1
KEGG pathway spag00920
Organism: Sphingobium sp. AntQ-1 (Prokaryotes > Bacteria > Alphaproteobacteria > Sphingobium)
Projected from a reference pathway through KEGG orthologs, so not all of it need apply to this organism.
Only part of this genome's gene assignments is listed here.
Class: Metabolism > Energy metabolism

Sulfur is an essential element for life and the metabolism of organic sulfur compounds plays an important role in the global sulfur cycle. Sulfur occurs in various oxidation states ranging from +6 in sulfate to -2 in sulfide (H2S). Sulfate reduction can occur in both an energy consuming assimilatory pathway and an energy producing dissimilatory pathway. The assimilatory pathway, which is found in a wide range of organisms, produces reduced sulfur compounds for the biosynthesis of S-containing amino acids and does not lead to direct excretion of sulfide. In the dissimilatory pathway, which is restricted to obligatory anaerobic bacterial and archaeal lineages, sulfate (or sulfur) is the terminal electron acceptor of the respiratory chain producing large quantities of inorganic sulfide. Both pathways start from the activation of sulfate by reaction with ATP to form adenylyl sulfate (APS). In the assimilatory pathway APS is converted to 3'-phosphoadenylyl sulfate (PAPS) and then reduced to sulfite, and sulfite is further reduced to sulfide by the assimilatory sulfite reductase. In the dissimilatory pathway APS is directly reduced to sulfite, and sulfite is further reduced to sulfide by the dissimilatory sulfite reductase. The capacity for oxidation of sulfur is quite widespread among bacteria and archaea, comprising phototrophs and chemolithoautotrophs. The SOX (sulfur-oxidation) system is a well-known sulfur oxidation pathway and is found in both photosynthetic and non-photosynthetic sulfur-oxidizing bacteria. Green sulfur bacteria and purple sulfur bacteria carry out anoxygenic photosynthesis with reduced sulfur compounds such as sulfide and elemental sulfur, as well as thiosulfate (in some species with the SOX system), as the electron donor for photoautotrophic growth. In some chemolithoautotrophic sulfur oxidizers (such as Thiobacillus denitrificans), it has been suggested that dissimilatory sulfur reduction enzymes operate in the reverse direction, forming a sulfur oxidation pathway from sulfite to APS and then to sulfate.

Cysteine biosynthesis, serine => cysteine (module M00021, complete in this genome):
Step 1: L-Serine => O-Acetyl-L-serine. L-Serine + Acetyl-CoA <=> O-Acetyl-L-serine + CoA (R00586, EC 2.3.1.30). Catalysed by serine O-acetyltransferase: dapH_1 (sphantq_01103), cysE (sphantq_03000).
Step 2: O-Acetyl-L-serine + Hydrogen sulfide => L-Cysteine. O-Acetyl-L-serine + Hydrogen sulfide <=> L-Cysteine + Acetate (R00897, EC 2.5.1.47). Catalysed by cysteine synthase: cysK_1 (sphantq_01069), cysK_2 (sphantq_01180).

Assimilatory sulfate reduction, sulfate => H2S (module M00176, partly present):
Step 1: Sulfate <=> Adenylyl sulfate. ATP + Sulfate <=> Diphosphate + Adenylyl sulfate (R00529, EC 2.7.7.4). Catalysed by bifunctional enzyme CysN/CysC: cysNC (sphantq_04121); sulfate adenylyltransferase subunit 2: cysD (sphantq_04122).
Step 2: Adenylyl sulfate => 3'-Phosphoadenylyl sulfate. ATP + Adenylyl sulfate <=> ADP + 3'-Phosphoadenylyl sulfate (R00509, EC 2.7.1.25). Catalysed by bifunctional enzyme CysN/CysC: cysNC.
Step 3: 3'-Phosphoadenylyl sulfate => Sulfite. Thioredoxin + 3'-Phosphoadenylyl sulfate <=> Thioredoxin disulfide + Sulfite + Adenosine 3',5'-bisphosphate (R02021, EC 1.8.4.8). Catalysed by phosphoadenosine phosphosulfate reductase: cysH (sphantq_00766).
Step 4: Sulfite <=> Hydrogen sulfide. Hydrogen sulfide + 3 NADP+ + 3 H2O <=> Sulfite + 3 NADPH + 3 H+ (R00858, EC 1.8.1.2). Catalysed by sulfite reductase (NADPH) hemoprotein beta-component: sir (sphantq_00764).

Further reactions:
* 3-(Methylthio)propanoyl-CoA => 3-(Methylthio)acryloyl-CoA. 3-(Methylthio)propanoyl-CoA + Acceptor <=> 3-(Methylthio)acryloyl-CoA + Reduced acceptor (R11130, EC 1.3.99.41). Catalysed by 3-(methylsulfanyl)propanoyl-CoA dehydrogenase: dmdC_1 (sphantq_01191), dmdC_2 (sphantq_03790).
* 3'-Phosphoadenylyl sulfate => Adenylyl sulfate. 3'-Phosphoadenylyl sulfate + H2O <=> Adenylyl sulfate + Orthophosphate (R00508, EC 3.1.3.7). Catalysed by 3'(2'), 5'-bisphosphate nucleotidase: cysQ_2 (sphantq_04120).
* O-Succinyl-L-homoserine + Hydrogen sulfide => Succinate + L-Homocysteine. O-Succinyl-L-homoserine + Hydrogen sulfide <=> L-Homocysteine + Succinate (R01288, EC 2.5.1.-). Catalysed by O-succinylhomoserine sulfhydrylase: metZ (sphantq_03690).
* Thiosulfate => Sulfite. Thiosulfate + Cyanide ion <=> Sulfite + Thiocyanate (R01931, EC 2.8.1.1). Catalysed by thiosulfate/3-mercaptopyruvate sulfurtransferase: sseA (sphantq_01493).
* L-Homoserine => O-Succinyl-L-homoserine. Succinyl-CoA + L-Homoserine <=> CoA + O-Succinyl-L-homoserine (R01777, EC 2.3.1.46). Catalysed by homoserine O-acetyltransferase/O-succinyltransferase: metXA_1 (sphantq_02197).

Modules complete in this genome:
* Cysteine biosynthesis, serine => cysteine (M00021)
